Riboflavin metabolism in Cytobacillus oceanisediminis 2691
Subsystem of KBase model GCF_000294775.2, a genome-scale metabolic model of Cytobacillus oceanisediminis 2691. It holds 9 reactions and 5 genes.
The model file names no subsystems; reactions are grouped by the subsystem or pathway that their identifiers have in BiGG, VMH, KEGG or MetaCyc, so a group may be only a fragment of its pathway.

reaction | equation | compartment | EC | gene rule | PMID
rxn05040_c0: D-ribulose 5-phosphate formate-lyase (L-3,4-dihydroxybutan-2-one 4-phosphate-forming) | D-Ribulose5-phosphate -> Formate + H+ + 3-4-dihydroxy-2-butanone4-phosphate | cytosol | 4.1.99.12 | A361_RS18435 | -
rxn03080_c0: 5-amino-6-(D-ribitylamino)uracil butanedionetransferase | 4--1-D-Ribitylamino-5-aminouracil + 3-4-dihydroxy-2-butanone4-phosphate <-> 2 H2O + Phosphate + H+ + 6-7-Dimethyl-8--1-D-ribityllumazine | cytosol | 2.5.1.78 | A361_RS18430 | -
rxn00048_c0: 6,7-Dimethyl-8-(1-D-ribityl)lumazine:6,7-dimethyl-8-(1-D-ribityl)lumazine 2,3-butanediyltransferase | H+ + 2 6-7-Dimethyl-8--1-D-ribityllumazine -> Riboflavin + 4--1-D-Ribitylamino-5-aminouracil | cytosol | 2.5.1.9 | A361_RS18440 | -
rxn00392_c0: ATP:riboflavin 5'-phosphotransferase | ATP + Riboflavin <-> ADP + FMN + H+ | cytosol | 2.7.1.26 | A361_RS09945 | -
rxn00122_c0: ATP:FMN adenylyltransferase | ATP + FMN -> PPi + FAD | cytosol | 2.7.7.2 | A361_RS09945 | -
rxn00300_c0: GTP 7,8-8,9-dihydrolase (diphosphate-forming) | 3 H2O + GTP -> PPi + Formate + 3 H+ + 2,5-Diamino-6-(5'-phosphoribosylamino)-4-pyrimidineone | cytosol | 3.5.4.25 | A361_RS18435 | -
rxn02475_c0: 2,5-Diamino-6-hydroxy-4-(5-phosphoribosylamino)-pyrimidine 2-aminohydrolase | H2O + H+ + 2,5-Diamino-6-(5'-phosphoribosylamino)-4-pyrimidineone -> NH3 + 5-Amino-6--5-phosphoribosylaminouracil | cytosol | 3.5.4.26 | A361_RS18445 | -
rxn02474_c0: 5-amino-6-(5-phosphoribitylamino)uracil:NADP+ 1'-oxidoreductase | NADP + 5-Amino-6--5-phosphoribitylaminouracil <-> NADPH + H+ + 5-Amino-6--5-phosphoribosylaminouracil | cytosol | 1.1.1.193 | A361_RS18445 | -
rxn05039_c0: pyrimidine phosphatase | H2O + 5-Amino-6--5-phosphoribitylaminouracil -> Phosphate + 4--1-D-Ribitylamino-5-aminouracil | cytosol | 3.1.3.-, 3.1.3.104 | - | -